Automatically generated model for Zebrafish-Muscle-dko - Zebrafish-Muscle-dko (SimonLammmm/ad-pd-retinoid): Lysine biosynthesis
Organism: an organism or community that the file does not name
4 reactions.
The model file names no subsystems; reactions are grouped by the subsystem or pathway that their identifiers have in BiGG, VMH, KEGG or MetaCyc, so a group may be only a fragment of its pathway.

1. L-2-aminoadipate:2-oxoglutarate aminotransferase [mitochondria] (AATAm), EC 2.6.1.39
   2-Oxoglutarate + L 2 Aminoadipate C6H10NO4 <=> L-Glutamate + 2-Oxoadipate C6H6O5  (mitochondrial matrix)

2. L-2-aminoadipate-6-semialdehyde:NAD(P)+ 6-oxidoreductase; [mitochondria] (L2AADIPADOR2m), EC 1.2.1.31
   ATP + L 2 Aminoadipate C6H10NO4 => Diphosphate + L-2-Aminoadipate adenylate  (mitochondrial matrix)

3. L-2-Aminoadipate-6-semialdehyde:NAD(P)+ 6-oxidoreductase [mitochondria] (AADPSAEDH2m), EC 1.2.1.31
   L-2-Aminoadipate adenylate + Holo-lys2 => AMP + alpha-Aminoadipoyl-S-acyl enzyme  (mitochondrial matrix)

4. L-2-Aminoadipate-6-semialdehyde:NAD(P)+ 6-oxidoreductase [mitochondria] (AADPSAEDH), EC 1.2.1.31
   NADPH + H+ + alpha-Aminoadipoyl-S-acyl enzyme <=> NADP+ + L 2 Aminoadipate 6 semialdehyde C6H11NO3 + Holo-lys2  (mitochondrial matrix)